One subsystem of Path2Models BMID000000142503, a genome-scale metabolic model of Cronobacter sakazakii ES15: 25 reactions and 17 genes.
The model assigns no subsystems; reactions are grouped by the KEGG pathway of their KEGG reaction, so a group may be only a fragment of its pathway. Arrows are two-way because the pipeline did not curate directions.

reaction | equation | compartment | EC | gene rule | PMID
5,10-Methylenetetrahydrofolate:dUMP C-methyltransferase | (6R)-5,10-methylenetetrahydrofolate + dUMP <-> dTMP + dihydrofolate(2-) | intracellular | 2.1.1.45 | ES15_0748 | -
5,6,7,8-tetrahydrofolate:NAD+ oxidoreductase | H(+) + NADH(2-) + dihydrofolate(2-) <-> (6S)-5,6,7,8-tetrahydrofolate + NAD(+) | intracellular | 1.5.1.3 | ES15_2112 or ES15_3272 | -
dihydrofolate:NAD+ oxidoreductase | H(+) + NADH(2-) + folate <-> dihydrofolate(2-) + NAD(+) | intracellular | 1.5.1.3 | ES15_3272 | -
5,6,7,8-tetrahydrofolate:NADP+ oxidoreductase | H(+) + dihydrofolate(2-) + NADPH <-> NADP(+) + (6S)-5,6,7,8-tetrahydrofolate | intracellular | 1.5.1.3 | ES15_2112 or ES15_3272 | -
dihydrofolate:NADP+ oxidoreductase | H(+) + NADPH + folate <-> dihydrofolate(2-) + NADP(+) | intracellular | 1.5.1.3 | ES15_3272 | -
5-methyltetrahydrofolate:NADP+ oxidoreductase | H(+) + (6R)-5,10-methylenetetrahydrofolate + NADPH <-> 5-methyltetrahydrofolate(2-) + NADP(+) | intracellular | 1.5.1.20, 1.7.99.5 | ES15_3735 | -
5-Methyltetrahydrofolate:L-homocysteine S-methyltransferase | L-methionine zwitterion + (6S)-5,6,7,8-tetrahydrofolate <-> homocysteine zwitterion + 5-methyltetrahydrofolate(2-) | intracellular | 2.1.1.13, 2.1.1.14 | ES15_0376 or ES15_1948 or ES15_3023 or ES15_3662 | -
5-methyltetrahydrofolate:NAD+ oxidoreductase | H(+) + NADH(2-) + (6R)-5,10-methylenetetrahydrofolate <-> 5-methyltetrahydrofolate(2-) + NAD(+) | intracellular | 1.5.1.20 | ES15_3735 | -
5-methyltetrahydrofolate:ferredoxin oxidoreductase | 2 H(+) + 2 reduced ferredoxin + (6R)-5,10-methylenetetrahydrofolate <-> 2 oxidized ferredoxin + 5-methyltetrahydrofolate(2-) | intracellular | 1.5.7.1 | ES15_3735 | -
5,6,7,8-tetrahydrofolate:NAD+ oxidoreductase | 2 H(+) + 2 NADH(2-) + folate <-> (6S)-5,6,7,8-tetrahydrofolate + 2 NAD(+) | intracellular | 1.5.1.3 | ES15_3272 | -
5,10-methylenetetrahydrofolate:NAD+ oxidoreductase | (6R)-5,10-methylenetetrahydrofolate + NAD(+) <-> NADH(2-) + (6R)-5,10-methenyltetrahydrofolate | intracellular | 1.5.1.15, 1.5.1.5 | ES15_2847 | -
R04326 | H2O + N(1)-(5-phospho-D-ribosyl)glycinamide(1-) + (6R)-5,10-methenyltetrahydrofolate <-> 2 H(+) + N(2)-formyl-N(1)-(5-phospho-D-ribosyl)glycinamide(2-) + (6S)-5,6,7,8-tetrahydrofolate | intracellular | 2.1.2.2 | ES15_1032 or ES15_1605 | -
10-Formyltetrahydrofolate:5'-phosphoribosylglycinamide formyltransferase | H(+) + N(2)-formyl-N(1)-(5-phospho-D-ribosyl)glycinamide(2-) + (6S)-5,6,7,8-tetrahydrofolate <-> 10-formyltetrahydrofolate(2-) + N(1)-(5-phospho-D-ribosyl)glycinamide(1-) | intracellular | 2.1.2.2 | ES15_1032 or ES15_1605 or ES15_3610 | -
10-Formyltetrahydrofolate:5'-phosphoribosyl-5-amino-4-imidazolecarboxamide formyltransferase | 10-formyltetrahydrofolate(2-) + 5-amino-1-(5-phospho-D-ribosyl)imidazole-4-carboxamide(2-) <-> 5-formamido-1-(5-phospho-D-ribosyl)imidazole-4-carboxamide(2-) + (6S)-5,6,7,8-tetrahydrofolate | intracellular | 2.1.2.3 | ES15_3610 or ES15_1032 or ES15_1605 | -
5,10-Methylenetetrahydrofolate:glycine hydroxymethyltransferase | (6R)-5,10-methylenetetrahydrofolate + H2O + glycine <-> L-serine + (6S)-5,6,7,8-tetrahydrofolate | intracellular | 2.1.2.1 | ES15_0983 or ES15_0698 | -
S-aminomethyldihydrolipoylprotein:(6S)-tetrahydrofolate aminomethyltransferase (ammonia-forming) | NH4(+) + dihydrolipoylprotein + (6R)-5,10-methylenetetrahydrofolate <-> (6S)-5,6,7,8-tetrahydrofolate + S(8)-aminomethyldihydrolipoylprotein | intracellular | 2.1.2.10 | ES15_0698 or ES15_0983 | -
10-Formyltetrahydrofolate amidohydrolase | H2O + 10-formyltetrahydrofolate(2-) <-> H(+) + formate + (6S)-5,6,7,8-tetrahydrofolate | intracellular | 3.5.1.10 | ES15_1757 | -
Formate:tetrahydrofolate ligase (ADP-forming) | ATP + formate + (6S)-5,6,7,8-tetrahydrofolate <-> 10-formyltetrahydrofolate(2-) + ADP + phosphate | intracellular | 3.5.4.9, 6.3.4.3 | ES15_1032 or ES15_1605 or ES15_3610 | -
5,10-Methenyltetrahydrofolate 5-hydrolase (decyclizing) | H2O + (6R)-5,10-methenyltetrahydrofolate <-> H(+) + 10-formyltetrahydrofolate(2-) | intracellular | 3.5.4.9, 6.3.4.3 | ES15_2847 | -
10-Formyltetrahydrofolate:L-methionyl-tRNA N-formyltransferase | (6S)-5,6,7,8-tetrahydrofolate + N-formylmethionyl-tRNA(fMet) <-> 10-formyltetrahydrofolate(2-) + Met-tRNA(Met) | intracellular | 2.1.2.9 | ES15_0362 | -
5,6,7,8-tetrahydrofolate:NADP+ oxidoreductase | 2 H(+) + 2 NADPH + folate <-> 2 NADP(+) + (6S)-5,6,7,8-tetrahydrofolate | intracellular | 1.5.1.3 | ES15_3272 | -
5,10-methylenetetrahydrofolate:NADP+ oxidoreductase | (6R)-5,10-methylenetetrahydrofolate + NADP(+) <-> (6R)-5,10-methenyltetrahydrofolate + NADPH | intracellular | 1.5.1.5 | ES15_2847 | -
5-Formyltetrahydrofolate cyclo-ligase (ADP-forming) | H(+) + ATP + 5-Formyltetrahydrofolate <-> H(+) + (6R)-5,10-methenyltetrahydrofolate + ADP + phosphate | intracellular | 6.3.3.2 | ES15_0691 | -
S-Aminomethyldihydrolipoylprotein:(6S)-tetrahydrofolate aminomethyltransferase (ammonia-forming) | H2O + (6R)-5,10-methenyltetrahydrofolate <-> H(+) + 5-Formyltetrahydrofolate | intracellular | 2.1.2.10 | ES15_0698 | -
5,10-Methylenetetrahydrofolate:D-alanine 2-hydroxymethyltransferase | D-alanine zwitterion + (6R)-5,10-methylenetetrahydrofolate + H2O <-> 2-methylserine zwitterion + (6S)-5,6,7,8-tetrahydrofolate | intracellular | 2.1.2.7 | ES15_0698 or ES15_0983 | -

Subsystem: One carbon pool by folate